Amino sugar and nucleotide sugar metabolism in Lacticaseibacillus rhamnosus
Subsystem of Lactobacillus rhamnosus LOCK900 (Tjmoutinho/Lactobacillus), a genome-scale metabolic model of Lacticaseibacillus rhamnosus. It holds 15 reactions and 17 genes.
The model file names no subsystems; reactions are grouped by the subsystem or pathway that their identifiers have in BiGG, VMH, KEGG or MetaCyc, so a group may be only a fragment of its pathway.

- ATP + L-Arabinose <-> ADP + H+ + beta-L-Arabinose 1-phosphate in the cytosol. ATP:L-arabinose 1-phosphotransferase (EC 2.7.1.46), encoded by 1316933_._3_._peg_._2614.
- CDPparatose <-> CDPtyvelose in the cytosol. CDP-3,6-dideoxy-D-glucose 2-epimerase (EC 5.1.3.10), encoded by 1316933_._3_._peg_._1903.
- N-Acetyl-D-glucosamine 6-phosphate <-> N-Acetyl-D-glucosamine1-phosphate in the cytosol. N-Acetyl-D-glucosamine 1-phosphate 1,6-phosphomutase (EC 5.4.2.3), encoded by 1316933_._3_._peg_._2275 or 1316933_._3_._peg_._296.
- UTP + N-Acetyl-D-glucosamine1-phosphate <-> PPi + UDP-N-acetylglucosamine in the cytosol. UTP:N-acetyl-alpha-D-glucosamine-1-phosphate uridylyltransferase (EC 2.7.7.23), encoded by (1316933_._3_._peg_._2501 and 1316933_._3_._peg_._2501) or 1316933_._3_._peg_._1930.
- H2O + UDP-N-acetylglucosamine -> UDP + N-Acetyl-D-mannosamine in the cytosol. UDP-N-acetyl-D-glucosamine 2-epimerase (EC 3.2.1.183, 5.1.3.14), encoded by 1316933_._3_._peg_._1903.
- UDP-N-acetylglucosamine <-> UDP-N-acetyl-D-galactosamine in the cytosol. UDP-N-acetyl-D-glucosamine 4-epimerase (EC 5.1.3.2, 5.1.3.7), encoded by 1316933_._3_._peg_._1908 or 1316933_._3_._peg_._595.
- UDP-N-acetylglucosamine <-> UDP-N-acetyl-D-mannosamine in the cytosol. UDP-N-acetyl-D-glucosamine 2-epimerase (EC 5.1.3.14), encoded by 1316933_._3_._peg_._1903.
- UDP-N-acetylglucosamine + Phosphoenolpyruvate <-> Phosphate + UDP-N-acetylglucosamine enolpyruvate in the cytosol. Phosphoenolpyruvate:UDP-N-acetyl-D-glucosamine 1-carboxyvinyl-transferase (EC 2.5.1.7), encoded by 1316933_._3_._peg_._2480.
- NADP + UDP-MurNAc <-> NADPH + H+ + UDP-N-acetylglucosamine enolpyruvate in the cytosol. UDP-N-acetylmuramate:NADP+ oxidoreductase (EC 1.1.1.158, 1.3.1.98), encoded by 1316933_._3_._peg_._894.
- H2O + N-Acetyl-D-glucosamine 6-phosphate <-> Acetate + D-Glucosamine phosphate in the cytosol. N-Acetyl-D-glucosamine-6-phosphate amidohydrolase (EC 3.5.1.25), encoded by 1316933_._3_._peg_._1765 or 1316933_._3_._peg_._313.
- H2O + D-Glucosamine phosphate -> NH3 + D-fructose-6-phosphate in the cytosol. D-glucosamine-6-phosphate aminohydrolase (ketol isomerizing) (EC 3.5.99.6), encoded by 1316933_._3_._peg_._2826.
- D-Glucosamine1-phosphate <-> D-Glucosamine phosphate in the cytosol. D-Glucosamine 1-phosphate 1,6-phosphomutase (EC 5.4.2.10), encoded by 1316933_._3_._peg_._842 or 1316933_._3_._peg_._910.
- UDP-glucose <-> H2O + UDP-4-oxo-6-deoxy-D-glucose in the cytosol. UDP-glucose 4,6-hydro-lyase (UDP-4-dehydro-6-deoxy-D-glucose-forming) (EC 4.2.1.76), encoded by 1316933_._3_._peg_._51.
- Acetyl-CoA + D-Glucosamine1-phosphate -> CoA + H+ + N-Acetyl-D-glucosamine1-phosphate in the cytosol. Acetyl-CoA:D-glucosamine-1-phosphate N-acetyltransferase (EC 2.3.1.157), encoded by 1316933_._3_._peg_._2501 and 1316933_._3_._peg_._2501.
- ATP + D-Galacturonate <-> ADP + H+ + D-Galacturonate 1-phosphate in the cytosol. ATP:D-galacturonate 1-phosphotransferase (EC 2.7.1.44), encoded by 1316933_._3_._peg_._1622.